hydroxylated fatty acid biosynthesis (plants) in an organism or community that the file does not name
Subsystem of Ectocarpus_Saccharina_orthofinder (natJimenez/eukaryo_methods), a genome-scale metabolic model of an organism or community that the file does not name. It holds 17 reactions and 12 genes.

reaction | equation | compartment | EC | gene rule | PMID
RXN-13322: 3-oxo-(11Z)-eicos-11-enoyl-CoA synthase | H+ + malonyl-CoA + oleoyl-CoA → 3-oxo-(11Z)-eicos-11-enoyl-CoA + coenzyme A + CO2 | cytosol | - | (CBJ26764.1) or (CBJ26568.1) or (CBN74023.1) or (CBN73964.1) | -
RXN-14484: 3-oxo-(11Z)-eicos-11-enoyl-CoA reductase | 3-oxo-(11Z)-eicos-11-enoyl-CoA + NADPH + H+ → 3R-hydroxy-(11Z)-eicos-11-enoyl-CoA + NADP+ | cytosol | - | CBJ30207.1 | -
RXN-14485: 3-hydroxy-(11Z)-eicos-11-enoyl-CoA dehydratase | 3R-hydroxy-(11Z)-eicos-11-enoyl-CoA → (2E,11Z)-icosa-2,11-dienoyl-CoA + H2O | cytosol | - | (CBJ30081.1) or (CBJ26346.1) | -
RXN-14492: 3-oxo-lesqueroloyl-CoA synthase | H+ + ricinoleoyl-CoA + malonyl-CoA → coenzyme A + CO2 + 3-oxo-lesqueroloyl-CoA | cytosol | - | (CBJ26764.1) or (CBJ26568.1) or (CBN74023.1) or (CBN73964.1) | -
RXN-14493: 3-oxo-lesqueroloyl-CoA reductase | 3-oxo-lesqueroloyl-CoA + NADPH + H+ → 3R-hydroxy-lesqueroloyl-CoA + NADP+ | cytosol | - | CBJ30207.1 | -
RXN-14494: 3-hydroxy-lesqueroloyl-CoA dehydratase | 3R-hydroxy-lesqueroloyl-CoA → H2O + trans-lesqueroloyl-CoA | cytosol | - | (CBJ30081.1) or (CBJ26346.1) | -
RXN-16150: lysophospholipid densipoloyltransferase | densipoloyl-CoA + a glycerolipid ⇌ a [glycerolipid]-densipolate + coenzyme A | cytosol | - | (CBJ48755.1) or (CBJ26621.1) or (CBJ31349.1) | -
RXN-16151: lysophospholipid ricinoloyltransferase | ricinoleoyl-CoA + a glycerolipid ⇌ coenzyme A + a [glycerolipid]-ricinoleate | cytosol | - | (CBJ48755.1) or (CBJ26621.1) or (CBJ31349.1) | -
RXN-16149: ricinoleoyl-lipid 15-desaturase | a [glycerolipid]-ricinoleate + oxygen + 2 H+ + 2 a ferrocytochrome b5 → 2 a ferricytochrome b5 + 2 H2O + a [glycerolipid]-densipolate | cytosol | - | (CBJ27526.1) or (CBJ31067.1) | -
RXN-16152: lysophospholipid lesqueroloyltransferase | lesqueroloyl-CoA + a glycerolipid → a [glycerolipid]-lesquerolate + coenzyme A | cytosol | - | (CBJ48755.1) or (CBJ26621.1) or (CBJ31349.1) | -
RXN-14491 | 2 a ferrocytochrome b5 + a [glycerolipid]-lesquerolate + 2 H+ + oxygen → a [glycerolipid]-auricolate + 2 H2O + 2 a ferricytochrome b5 | cytosol | - | (CBJ27526.1) or (CBJ31067.1) | -
RXN-16157: lysophospholipid auricoloyltransferase | auricoloyl-CoA + a glycerolipid ⇌ a [glycerolipid]-auricolate + coenzyme A | cytosol | - | (CBJ48755.1) or (CBJ26621.1) or (CBJ31349.1) | -
RXN-16153 | malonyl-CoA + H+ + densipoloyl-CoA → 3-oxo-auricoloyl-CoA + CO2 + coenzyme A | cytosol | - | (CBJ26764.1) or (CBN73964.1) or (CBN74023.1) or (CBJ26568.1) | -
RXN-16154 | H+ + 3-oxo-auricoloyl-CoA + NADPH → (3R)-hydroxy-auricoloyl-CoA + NADP+ | cytosol | - | CBJ30207.1 | -
RXN-16155 | (3R)-hydroxy-auricoloyl-CoA → (2E,11Z,17Z)-14R-hydroxy-icosa-11,17-trienoyl-CoA + H2O | cytosol | - | (CBJ30081.1) or (CBJ26346.1) | -
RXN-16158: lysophospholipid (11Z)-icosenoyltransferase | (11Z)-icosenoyl-CoA + a glycerolipid ⇌ a [glycerolipid]-(11Z)-eicosenoate + coenzyme A | cytosol | - | (CBJ48755.1) or (CBJ26621.1) or (CBJ31349.1) | -
RXN-9670: lysophospholipid oleoyltransferase | oleoyl-CoA + a glycerolipid ⇌ a [glycerolipid]-oleate + coenzyme A | cytosol | - | (CBJ48755.1) or (CBJ26621.1) or (CBJ31349.1) | -

Genes: CBJ26764.1, CBJ26568.1, CBN74023.1, CBN73964.1, CBJ30207.1, CBJ30081.1, CBJ26346.1, CBJ27526.1, CBJ31067.1, CBJ48755.1, CBJ26621.1, CBJ31349.1